AGORA2 Acinetobacter baumannii IS 116: Aminosugar metabolism
Organism: Acinetobacter baumannii IS 116
7 reactions and 8 genes.

reaction | equation | compartment | EC | gene rule | PMID
Glutamine-Fructose-6-Phosphate Transaminase | D-Fructose 6-phosphate + L-glutamine -> D-Glucosamine 6-phosphate + L-glutamate | cytosol | 2.6.1.16 | 903912.3.835.peg | -
UDP-N-Acetylglucosamine Diphosphorylase | N-Acetyl-D-glucosamine 1-phosphate + H+ + UTP -> Diphosphate + UDP-N-acetyl-alpha-D-glucosamine(2-) | cytosol | 2.7.7.23 | 903912.3.834_5_4.peg | -
UDP-N-acetylglucosamine 2-epimerase | UDP-N-acetyl-alpha-D-glucosamine(2-) <-> UDP-N-acetyl-D-mannosamine | cytosol | 5.1.3.14 | ACINIS116_RS05375 | -
UDP-N-acetyl-D-glucosamine 2-epimerase (Hydrolysis) | H2O + UDP-N-acetyl-alpha-D-glucosamine(2-) <-> N-acetyl-D-mannosamine + H+ + UDP | cytosol | 3.2.1.183, 5.1.3.14, 5.1.3.7 | ACINIS116_RS05375 | -
UDP-N-Acetylglucosamine 4-Epimerase | UDP-N-acetyl-alpha-D-glucosamine(2-) <-> UDP-N-acetyl-D-galactosamine(2-) | cytosol | 5.1.3.7 | ACINIS116_RS06770 or ACINIS116_RS13210 or ACINIS116_RS06835 | -
UDP-N-acetylglucosamine acyltransferase | (R)-3-Hydroxytetradecanoyl-[acyl-carrier protein] + UDP-N-acetyl-alpha-D-glucosamine(2-) <-> acyl carrier protein + UDP-3-O-(3-hydroxytetradecanoyl)-N-acetylglucosamine | cytosol | 2.3.1.129 | ACINIS116_RS13090 | -
UDP-N-acetylglucosamine 1-carboxyvinyltransferase (EC 2.5.1.7) | Phosphoenolpyruvate + UDP-N-acetyl-alpha-D-glucosamine(2-) <-> phosphate + UDP-N-acetyl-3-O-(1-carboxyvinyl)-D-glucosamine | cytosol | 2.5.1.7 | ACINIS116_RS19455 | -

Genes: 903912.3.835.peg, ACINIS116_RS05375, ACINIS116_RS06770, ACINIS116_RS13210, ACINIS116_RS06835, ACINIS116_RS13090, ACINIS116_RS19455, 903912.3.834_5_4.peg